One subsystem of Oscillatoria-nigro-viridis (paromita98/RECONSTRUCTION-OF-GENOME-SCALE-METABOLIC-MODEL), a genome-scale metabolic model of an organism or community that the file does not name: 3 reactions.

- ATP + CoA + Succinate <-> Phosphate + ADP + Succinyl-CoA in the cytosol. Succinate:CoA ligase (ADP-forming) (EC 6.2.1.5), no gene assigned.
- H+ + ATP + CoA + Itaconate <-> Phosphate + ADP + Itaconyl-CoA in the cytosol. Itaconate:CoA ligase (ADP-forming) (EC 6.2.1.5), no gene assigned.
- 3-Hydroxypropanoyl-CoA <-> H2O + Acrylyl-CoA in the cytosol. 3-Hydroxypropionyl-CoA hydro-lyase (EC 4.2.1.116), no gene assigned.

Subsystem: adipate biosynthesis